# Metabolic pathways - Natronobacterium lacisalsi (part 1 of 6)
KEGG pathway hlc01100
Organism: Natronobacterium lacisalsi (Prokaryotes > Archaea > Methanobacteriota > Natronobacterium)
Derived from the reference map by orthology, which does not show that the pathway is active here.
Class: Pathway map

Citrate cycle (TCA cycle, Krebs cycle) (module M00009, complete in this genome)
(1) Acetyl-CoA + Oxaloacetate <=> Citrate. Citrate + CoA <=> Acetyl-CoA + H2O + Oxaloacetate (R00351, EC 2.3.3.1, 2.3.3.5). Catalysed by citrate synthase: CHINAEXTREME07545.
(2) Citrate <=> Isocitrate. Citrate <=> cis-Aconitate + H2O (R01325, EC 4.2.1.3). Catalysed by aconitate hydratase: CHINAEXTREME06395, CHINAEXTREME16315. Then: Isocitrate <=> cis-Aconitate + H2O (R01900, EC 4.2.1.3). Catalysed by aconitate hydratase: CHINAEXTREME06395, CHINAEXTREME16315. Alternatively: Citrate <=> Isocitrate (R01324, EC 4.2.1.3). Catalysed by aconitate hydratase: CHINAEXTREME06395, CHINAEXTREME16315.
(3) Isocitrate <=> 2-Oxoglutarate. Isocitrate + NADP+ <=> Oxalosuccinate + NADPH + H+ (R01899, EC 1.1.1.42). Catalysed by isocitrate dehydrogenase: CHINAEXTREME01745. Then: Oxalosuccinate <=> 2-Oxoglutarate + CO2 (R00268, EC 1.1.1.42). Catalysed by isocitrate dehydrogenase: CHINAEXTREME01745. Alternatively: Isocitrate + NADP+ <=> 2-Oxoglutarate + CO2 + NADPH + H+ (R00267, EC 1.1.1.42). Catalysed by isocitrate dehydrogenase: CHINAEXTREME01745.
(4) 2-Oxoglutarate + Enzyme N6-(lipoyl)lysine => [Dihydrolipoyllysine-residue succinyltransferase] S-succinyldihydrolipoyllysine. Reaction R00621 then R03316 or R01700. No gene is listed for this step.
(5) [Dihydrolipoyllysine-residue succinyltransferase] S-succinyldihydrolipoyllysine => Succinyl-CoA + Enzyme N6-(dihydrolipoyl)lysine. Reaction R02570. No gene is listed for this step.
(6) Enzyme N6-(dihydrolipoyl)lysine <=> Enzyme N6-(lipoyl)lysine. Enzyme N6-(dihydrolipoyl)lysine + NAD+ <=> Enzyme N6-(lipoyl)lysine + NADH + H+ (R07618, EC 1.8.1.4). Catalysed by dihydrolipoyl dehydrogenase: CHINAEXTREME05950.
Alternative to steps 4-5: 2-Oxoglutarate <=> Succinyl-CoA. 2 Reduced ferredoxin + Succinyl-CoA + CO2 + 2 H+ <=> 2 Oxidized ferredoxin + 2-Oxoglutarate + CoA (R01197, EC 1.2.7.11, 1.2.7.3). Catalysed by 2-oxoglutarate/2-oxoacid ferredoxin oxidoreductase subunit alpha: CHINAEXTREME13305; 2-oxoglutarate/2-oxoacid ferredoxin oxidoreductase subunit beta: CHINAEXTREME13300.
(7) Succinyl-CoA <=> Succinate. ATP + Succinate + CoA <=> ADP + Orthophosphate + Succinyl-CoA (R00405, EC 6.2.1.5). Catalysed by succinyl-CoA synthetase alpha subunit: CHINAEXTREME10650; succinyl-CoA synthetase beta subunit: CHINAEXTREME10645.
(8) Succinate <=> Fumarate. Quinone + Succinate <=> Hydroquinone + Fumarate (R02164, EC 1.3.5.1). Catalysed by succinate dehydrogenase flavoprotein subunit: CHINAEXTREME02880, CHINAEXTREME18865, CHINAEXTREME18945; succinate dehydrogenase iron-sulfur subunit: CHINAEXTREME18870; succinate dehydrogenase cytochrome b subunit: CHINAEXTREME18880; succinate dehydrogenase membrane anchor subunit: CHINAEXTREME18875.
(9) Fumarate <=> (S)-Malate. (S)-Malate <=> Fumarate + H2O (R01082, EC 4.2.1.2). Catalysed by fumarate hydratase, class II: aspA (CHINAEXTREME15025).
(10) (S)-Malate <=> Oxaloacetate. (S)-Malate + NAD+ <=> Oxaloacetate + NADH + H+ (R00342, EC 1.1.1.37). Catalysed by malate dehydrogenase: CHINAEXTREME04405.

Glycolysis (Embden-Meyerhof pathway), glucose => pyruvate (module M00001, complete in this genome)
(1) alpha-D-Glucose <=> alpha-D-Glucose 6-phosphate. ATP + alpha-D-Glucose <=> ADP + alpha-D-Glucose 6-phosphate (R01786, EC 2.7.1.2). Catalysed by glucokinase: CHINAEXTREME19095. Alternatively: alpha-D-Glucose + ADP <=> alpha-D-Glucose 6-phosphate + AMP (R09085, EC 2.7.1.147). Catalysed by ADP-dependent phosphofructokinase/glucokinase: CHINAEXTREME19235.
(2) alpha-D-Glucose 6-phosphate <=> D-Fructose 6-phosphate (R13199, EC 5.3.1.9). Catalysed by glucose-6-phosphate isomerase: CHINAEXTREME00990.
(3) D-Fructose 6-phosphate <=> D-Fructose 1,6-bisphosphate. ADP + D-Fructose 6-phosphate <=> AMP + D-Fructose 1,6-bisphosphate (R05805, EC 2.7.1.146). Catalysed by ADP-dependent phosphofructokinase/glucokinase: CHINAEXTREME19235.
(4) D-Fructose 1,6-bisphosphate <=> Glycerone phosphate + D-Glyceraldehyde 3-phosphate (R01068, EC 4.1.2.13). Catalysed by fructose-bisphosphate aldolase, class I: CHINAEXTREME19225; fructose-bisphosphate aldolase / 2-amino-3,7-dideoxy-D-threo-hept-6-ulosonate synthase: CHINAEXTREME00240.
(5) Glycerone phosphate <=> D-Glyceraldehyde 3-phosphate. D-Glyceraldehyde 3-phosphate <=> Glycerone phosphate (R01015, EC 5.3.1.1). Catalysed by triosephosphate isomerase (TIM): CHINAEXTREME07880, CHINAEXTREME12860.
(6) D-Glyceraldehyde 3-phosphate <=> 3-Phospho-D-glyceroyl phosphate. D-Glyceraldehyde 3-phosphate + Orthophosphate + NAD+ <=> 3-Phospho-D-glyceroyl phosphate + NADH + H+ (R01061, EC 1.2.1.12, 1.2.1.59). Catalysed by glyceraldehyde 3-phosphate dehydrogenase (phosphorylating): CHINAEXTREME03230, CHINAEXTREME19250; glyceraldehyde-3-phosphate dehydrogenase (NAD(P)+) (phosphorylating): CHINAEXTREME03235. Alternatively: D-Glyceraldehyde 3-phosphate + Orthophosphate + NADP+ <=> 3-Phospho-D-glyceroyl phosphate + NADPH + H+ (R01063, EC 1.2.1.59). Catalysed by glyceraldehyde-3-phosphate dehydrogenase (NAD(P)+) (phosphorylating): CHINAEXTREME03235.
(7) 3-Phospho-D-glyceroyl phosphate <=> 3-Phospho-D-glycerate. ATP + 3-Phospho-D-glycerate <=> ADP + 3-Phospho-D-glyceroyl phosphate (R01512, EC 2.7.2.3). Catalysed by phosphoglycerate kinase: CHINAEXTREME03225.
(8) 3-Phospho-D-glycerate <=> 2-Phospho-D-glycerate. 2-Phospho-D-glycerate <=> 3-Phospho-D-glycerate (R01518, EC 5.4.2.12). Catalysed by 2,3-bisphosphoglycerate-independent phosphoglycerate mutase: CHINAEXTREME01875.
(9) 2-Phospho-D-glycerate <=> Phosphoenolpyruvate. 2-Phospho-D-glycerate <=> Phosphoenolpyruvate + H2O (R00658, EC 4.2.1.11). Catalysed by enolase 1/2/3: CHINAEXTREME11280.
(10) Phosphoenolpyruvate <=> Pyruvate. ATP + Pyruvate <=> ADP + Phosphoenolpyruvate (R00200, EC 2.7.1.40). Catalysed by pyruvate kinase: CHINAEXTREME00510.

Valine/isoleucine biosynthesis, pyruvate => valine / 2-oxobutanoate => isoleucine (module M00019, complete in this genome)
(1) Pyruvate <=> (S)-2-Acetolactate. (S)-2-Acetolactate + CO2 <=> 2 Pyruvate (R00226, EC 2.2.1.6). Catalysed by acetolactate synthase I/II/III large subunit: CHINAEXTREME00005, CHINAEXTREME02560, CHINAEXTREME08925; acetolactate synthase I/III small subunit: CHINAEXTREME08920.
(2) (S)-2-Acetolactate <=> 3-Hydroxy-3-methyl-2-oxobutanoic acid (R05071, EC 1.1.1.86). Catalysed by ketol-acid reductoisomerase: CHINAEXTREME08915.
(3) 3-Hydroxy-3-methyl-2-oxobutanoic acid => (R)-2,3-Dihydroxy-3-methylbutanoate. (R)-2,3-Dihydroxy-3-methylbutanoate + NADP+ <=> 3-Hydroxy-3-methyl-2-oxobutanoic acid + NADPH + H+ (R04440, EC 1.1.1.86). Catalysed by ketol-acid reductoisomerase: CHINAEXTREME08915.
Alternative to steps 2-3: (S)-2-Acetolactate => (R)-2,3-Dihydroxy-3-methylbutanoate. (R)-2,3-Dihydroxy-3-methylbutanoate + NADP+ <=> (S)-2-Acetolactate + NADPH + H+ (R04439, EC 1.1.1.86). Catalysed by ketol-acid reductoisomerase: CHINAEXTREME08915.
(4) (R)-2,3-Dihydroxy-3-methylbutanoate <=> 3-Methyl-2-oxobutanoic acid. (R)-2,3-Dihydroxy-3-methylbutanoate <=> 3-Methyl-2-oxobutanoic acid + H2O (R04441, EC 4.2.1.9). Catalysed by dihydroxy-acid dehydratase: CHINAEXTREME12765.
(5) 3-Methyl-2-oxobutanoic acid <=> L-Valine. L-Valine + 2-Oxoglutarate <=> 3-Methyl-2-oxobutanoic acid + L-Glutamate (R01214, EC 2.6.1.42). Catalysed by branched-chain amino acid aminotransferase: CHINAEXTREME01340, CHINAEXTREME09190.
(6) New starting compound: 2-Oxobutanoate <=> (S)-2-Aceto-2-hydroxybutanoate. Pyruvate + 2-Oxobutanoate <=> (S)-2-Aceto-2-hydroxybutanoate + CO2 (R08648, EC 2.2.1.6). Catalysed by acetolactate synthase I/II/III large subunit: CHINAEXTREME00005, CHINAEXTREME02560, CHINAEXTREME08925; acetolactate synthase I/III small subunit: CHINAEXTREME08920.
(7) (S)-2-Aceto-2-hydroxybutanoate <=> (R)-3-Hydroxy-3-methyl-2-oxopentanoate (R05069, EC 1.1.1.86). Catalysed by ketol-acid reductoisomerase: CHINAEXTREME08915.
(8) (R)-3-Hydroxy-3-methyl-2-oxopentanoate => (R)-2,3-Dihydroxy-3-methylpentanoate. (R)-2,3-Dihydroxy-3-methylpentanoate + NADP+ <=> (R)-3-Hydroxy-3-methyl-2-oxopentanoate + NADPH + H+ (R05068, EC 1.1.1.86). Catalysed by ketol-acid reductoisomerase: CHINAEXTREME08915.
(9) (R)-2,3-Dihydroxy-3-methylpentanoate <=> (S)-3-Methyl-2-oxopentanoic acid. (R)-2,3-Dihydroxy-3-methylpentanoate <=> (S)-3-Methyl-2-oxopentanoic acid + H2O (R05070, EC 4.2.1.9). Catalysed by dihydroxy-acid dehydratase: CHINAEXTREME12765.
(10) (S)-3-Methyl-2-oxopentanoic acid <=> L-Isoleucine. L-Isoleucine + 2-Oxoglutarate <=> (S)-3-Methyl-2-oxopentanoic acid + L-Glutamate (R02199, EC 2.6.1.42). Catalysed by branched-chain amino acid aminotransferase: CHINAEXTREME01340, CHINAEXTREME09190.

De novo purine biosynthesis, PRPP + glutamine => IMP (module M00048, complete in this genome)
(1) 5-Phospho-alpha-D-ribose 1-diphosphate + L-Glutamine <=> 5-Phosphoribosylamine. 5-Phosphoribosylamine + Diphosphate + L-Glutamate <=> L-Glutamine + 5-Phospho-alpha-D-ribose 1-diphosphate + H2O (R01072, EC 2.4.2.14). Catalysed by amidophosphoribosyltransferase: CHINAEXTREME10045.
(2) 5-Phosphoribosylamine <=> 5'-Phosphoribosylglycinamide. ATP + 5-Phosphoribosylamine + Glycine <=> ADP + Orthophosphate + 5'-Phosphoribosylglycinamide (R04144, EC 6.3.4.13). Catalysed by phosphoribosylamine---glycine ligase: CHINAEXTREME16285.
(3) 5'-Phosphoribosylglycinamide <=> 5'-Phosphoribosyl-N-formylglycinamide. 10-Formyltetrahydrofolate + 5'-Phosphoribosylglycinamide <=> Tetrahydrofolate + 5'-Phosphoribosyl-N-formylglycinamide (R04325, EC 2.1.2.2). Catalysed by phosphoribosylglycinamide/phosphoribosylaminoimidazolecarboxamide formyltransferase: CHINAEXTREME01120.
(4) 5'-Phosphoribosyl-N-formylglycinamide <=> 2-(Formamido)-N1-(5'-phosphoribosyl)acetamidine. ATP + 5'-Phosphoribosyl-N-formylglycinamide + L-Glutamine + H2O <=> ADP + Orthophosphate + 2-(Formamido)-N1-(5'-phosphoribosyl)acetamidine + L-Glutamate (R04463, EC 6.3.5.3). Catalysed by phosphoribosylformylglycinamidine synthase subunit PurS: CHINAEXTREME01595; phosphoribosylformylglycinamidine synthase subunit PurQ / glutaminase: CHINAEXTREME01590; phosphoribosylformylglycinamidine synthase subunit PurL: CHINAEXTREME15430.
(5) 2-(Formamido)-N1-(5'-phosphoribosyl)acetamidine <=> Aminoimidazole ribotide. ATP + 2-(Formamido)-N1-(5'-phosphoribosyl)acetamidine <=> ADP + Orthophosphate + Aminoimidazole ribotide (R04208, EC 6.3.3.1). Catalysed by phosphoribosylformylglycinamidine cyclo-ligase: CHINAEXTREME13685.
(6) Aminoimidazole ribotide <=> 5-Carboxyamino-1-(5-phospho-D-ribosyl)imidazole. ATP + Aminoimidazole ribotide + HCO3- <=> ADP + Orthophosphate + 5-Carboxyamino-1-(5-phospho-D-ribosyl)imidazole (R07404, EC 6.3.4.18). Catalysed by 5-(carboxyamino)imidazole ribonucleotide synthase: CHINAEXTREME20130.
(7) 5-Carboxyamino-1-(5-phospho-D-ribosyl)imidazole <=> 1-(5-Phospho-D-ribosyl)-5-amino-4-imidazolecarboxylate (R07405, EC 5.4.99.18). Catalysed by 5-(carboxyamino)imidazole ribonucleotide mutase: CHINAEXTREME20120.
(8) 1-(5-Phospho-D-ribosyl)-5-amino-4-imidazolecarboxylate <=> 1-(5'-Phosphoribosyl)-5-amino-4-(N-succinocarboxamide)-imidazole. ATP + 1-(5-Phospho-D-ribosyl)-5-amino-4-imidazolecarboxylate + L-Aspartate <=> ADP + Orthophosphate + 1-(5'-Phosphoribosyl)-5-amino-4-(N-succinocarboxamide)-imidazole (R04591, EC 6.3.2.6). Catalysed by phosphoribosylaminoimidazole-succinocarboxamide synthase: CHINAEXTREME01640.
(9) 1-(5'-Phosphoribosyl)-5-amino-4-(N-succinocarboxamide)-imidazole <=> 1-(5'-Phosphoribosyl)-5-amino-4-imidazolecarboxamide. 1-(5'-Phosphoribosyl)-5-amino-4-(N-succinocarboxamide)-imidazole <=> Fumarate + 1-(5'-Phosphoribosyl)-5-amino-4-imidazolecarboxamide (R04559, EC 4.3.2.2). Catalysed by adenylosuccinate lyase: CHINAEXTREME01125.
(10) 1-(5'-Phosphoribosyl)-5-amino-4-imidazolecarboxamide <=> 1-(5'-Phosphoribosyl)-5-formamido-4-imidazolecarboxamide. 10-Formyltetrahydrofolate + 1-(5'-Phosphoribosyl)-5-amino-4-imidazolecarboxamide <=> Tetrahydrofolate + 1-(5'-Phosphoribosyl)-5-formamido-4-imidazolecarboxamide (R04560, EC 2.1.2.3). Catalysed by phosphoribosylglycinamide/phosphoribosylaminoimidazolecarboxamide formyltransferase: CHINAEXTREME01120.
(11) 1-(5'-Phosphoribosyl)-5-formamido-4-imidazolecarboxamide <=> IMP. IMP + H2O <=> 1-(5'-Phosphoribosyl)-5-formamido-4-imidazolecarboxamide (R01127, EC 3.5.4.10). Catalysed by IMP cyclohydrolase: CHINAEXTREME04320.

Histidine biosynthesis, PRPP => histidine (module M00026, complete in this genome)
(1) 5-Phospho-alpha-D-ribose 1-diphosphate <=> 1-(5-Phospho-D-ribosyl)-ATP. 1-(5-Phospho-D-ribosyl)-ATP + Diphosphate <=> ATP + 5-Phospho-alpha-D-ribose 1-diphosphate (R01071, EC 2.4.2.17). Catalysed by ATP phosphoribosyltransferase: CHINAEXTREME05240.
(2) 1-(5-Phospho-D-ribosyl)-ATP <=> Phosphoribosyl-AMP. 1-(5-Phospho-D-ribosyl)-ATP + H2O <=> Phosphoribosyl-AMP + Diphosphate (R04035, EC 3.6.1.31). Catalysed by phosphoribosyl-ATP pyrophosphohydrolase: CHINAEXTREME06900.
(3) Phosphoribosyl-AMP <=> 5-(5-Phospho-D-ribosylaminoformimino)-1-(5-phosphoribosyl)-imidazole-4-carboxamide. Phosphoribosyl-AMP + H2O <=> 5-(5-Phospho-D-ribosylaminoformimino)-1-(5-phosphoribosyl)-imidazole-4-carboxamide (R04037, EC 3.5.4.19). Catalysed by phosphoribosyl-AMP cyclohydrolase: CHINAEXTREME05495.
(4) 5-(5-Phospho-D-ribosylaminoformimino)-1-(5-phosphoribosyl)-imidazole-4-carboxamide <=> N-(5'-Phospho-D-1'-ribulosylformimino)-5-amino-1-(5''-phospho-D-ribosyl)-4-imidazolecarboxamide (R04640, EC 5.3.1.16). Catalysed by phosphoribosylformimino-5-aminoimidazole carboxamide ribotide isomerase: CHINAEXTREME05350.
(5) N-(5'-Phospho-D-1'-ribulosylformimino)-5-amino-1-(5''-phospho-D-ribosyl)-4-imidazolecarboxamide <=> D-erythro-1-(Imidazol-4-yl)glycerol 3-phosphate. N-(5'-Phospho-D-1'-ribulosylformimino)-5-amino-1-(5''-phospho-D-ribosyl)-4-imidazolecarboxamide + L-Glutamine <=> D-erythro-1-(Imidazol-4-yl)glycerol 3-phosphate + 1-(5'-Phosphoribosyl)-5-amino-4-imidazolecarboxamide + L-Glutamate (R04558, EC 4.3.2.10). Catalysed by imidazole glycerol-phosphate synthase subunit HisF: CHINAEXTREME15180; imidazole glycerol-phosphate synthase subunit HisH: CHINAEXTREME07395.
(6) D-erythro-1-(Imidazol-4-yl)glycerol 3-phosphate <=> 3-(Imidazol-4-yl)-2-oxopropyl phosphate. D-erythro-1-(Imidazol-4-yl)glycerol 3-phosphate <=> 3-(Imidazol-4-yl)-2-oxopropyl phosphate + H2O (R03457, EC 4.2.1.19). Catalysed by imidazoleglycerol-phosphate dehydratase: CHINAEXTREME05575.
(7) 3-(Imidazol-4-yl)-2-oxopropyl phosphate <=> L-Histidinol phosphate. L-Histidinol phosphate + 2-Oxoglutarate <=> 3-(Imidazol-4-yl)-2-oxopropyl phosphate + L-Glutamate (R03243, EC 2.6.1.9). Catalysed by histidinol-phosphate aminotransferase: CHINAEXTREME12840.
(8) L-Histidinol phosphate <=> L-Histidinol. L-Histidinol phosphate + H2O <=> L-Histidinol + Orthophosphate (R03013, EC 3.1.3.15). Catalysed by histidinol-phosphatase (PHP family): CHINAEXTREME18250.
(9) L-Histidinol <=> L-Histidinal. L-Histidinol + NAD+ <=> L-Histidinal + NADH + H+ (R03012, EC 1.1.1.23). Catalysed by histidinol dehydrogenase: CHINAEXTREME14760.
(10) L-Histidinal <=> L-Histidine. L-Histidinal + H2O + NAD+ <=> L-Histidine + NADH + H+ (R01163, EC 1.1.1.23). Catalysed by histidinol dehydrogenase: CHINAEXTREME14760.

Gluconeogenesis, oxaloacetate => fructose-6P (module M00003, complete in this genome)
(1) Oxaloacetate <=> Phosphoenolpyruvate. ATP + Oxaloacetate <=> ADP + Phosphoenolpyruvate + CO2 (R00341, EC 4.1.1.49). Catalysed by phosphoenolpyruvate carboxykinase (ATP): CHINAEXTREME13600.
(2) Phosphoenolpyruvate <=> 2-Phospho-D-glycerate. Reaction R00658 (CHINAEXTREME11280), as in step 9 of module M00001.
(3) 2-Phospho-D-glycerate <=> 3-Phospho-D-glycerate. Reaction R01518 (CHINAEXTREME01875), as in step 8 of module M00001.
(4) 3-Phospho-D-glycerate <=> 3-Phospho-D-glyceroyl phosphate. Reaction R01512 (CHINAEXTREME03225), as in step 7 of module M00001.
(5) 3-Phospho-D-glyceroyl phosphate <=> D-Glyceraldehyde 3-phosphate. Reaction R01061 (CHINAEXTREME03230, CHINAEXTREME19250, CHINAEXTREME03235), as in step 6 of module M00001. Alternatively: Reaction R01063 (CHINAEXTREME03235), as in step 6 of module M00001.
(6) D-Glyceraldehyde 3-phosphate <=> Glycerone phosphate. Reaction R01015 (CHINAEXTREME07880, CHINAEXTREME12860), as in step 5 of module M00001.
(7) Glycerone phosphate + D-Glyceraldehyde 3-phosphate <=> D-Fructose 1,6-bisphosphate. Reaction R01068 (CHINAEXTREME19225, CHINAEXTREME00240), as in step 4 of module M00001.
(8) D-Fructose 1,6-bisphosphate <=> D-Fructose 6-phosphate. D-Fructose 1,6-bisphosphate + H2O <=> D-Fructose 6-phosphate + Orthophosphate (R00762, EC 3.1.3.11). Catalysed by fructose-1,6-bisphosphatase I: CHINAEXTREME19230.

Deoxyribonucleotide biosynthesis, ADP/GDP/CDP/UDP => dATP/dGTP/dCTP/dUTP (module M00053, complete in this genome)
(1) ADP <=> dADP. dADP + Thioredoxin disulfide + H2O <=> Thioredoxin + ADP (R02017, EC 1.17.4.1). Catalysed by ribonucleoside-diphosphate reductase alpha chain: CHINAEXTREME14615; ribonucleoside-diphosphate reductase beta chain: CHINAEXTREME10040.
(2) dADP <=> dATP. ATP + dADP <=> ADP + dATP (R01137, EC 2.7.4.6). Catalysed by nucleoside-diphosphate kinase: CHINAEXTREME11390.
(3) New starting compound: GDP <=> dGDP. dGDP + Thioredoxin disulfide + H2O <=> GDP + Thioredoxin (R02019, EC 1.17.4.1). Catalysed by ribonucleoside-diphosphate reductase alpha chain: CHINAEXTREME14615; ribonucleoside-diphosphate reductase beta chain: CHINAEXTREME10040.
(4) dGDP <=> dGTP. ATP + dGDP <=> ADP + dGTP (R01857, EC 2.7.4.6). Catalysed by nucleoside-diphosphate kinase: CHINAEXTREME11390.
(5) New starting compound: CDP <=> dCDP. dCDP + Thioredoxin disulfide + H2O <=> Thioredoxin + CDP (R02024, EC 1.17.4.1). Catalysed by ribonucleoside-diphosphate reductase alpha chain: CHINAEXTREME14615; ribonucleoside-diphosphate reductase beta chain: CHINAEXTREME10040.
(6) dCDP <=> dCTP. ATP + dCDP <=> ADP + dCTP (R02326, EC 2.7.4.6). Catalysed by nucleoside-diphosphate kinase: CHINAEXTREME11390.
(7) New starting compound: UDP <=> dUDP. dUDP + Thioredoxin disulfide + H2O <=> Thioredoxin + UDP (R02018, EC 1.17.4.1). Catalysed by ribonucleoside-diphosphate reductase alpha chain: CHINAEXTREME14615; ribonucleoside-diphosphate reductase beta chain: CHINAEXTREME10040.
(8) dUDP <=> dUTP. ATP + dUDP <=> ADP + dUTP (R02331, EC 2.7.4.6). Catalysed by nucleoside-diphosphate kinase: CHINAEXTREME11390.

Coenzyme A biosynthesis, archaea, 2-oxoisovalerate => 4-phosphopantoate => CoA (module M00914, complete in this genome)
(1) 3-Methyl-2-oxobutanoic acid <=> 2-Dehydropantoate. 5,10-Methylenetetrahydrofolate + 3-Methyl-2-oxobutanoic acid + H2O <=> Tetrahydrofolate + 2-Dehydropantoate (R01226, EC 2.1.2.11). Catalysed by 3-methyl-2-oxobutanoate hydroxymethyltransferase: CHINAEXTREME10770.
(2) 2-Dehydropantoate <=> (R)-Pantoate. (R)-Pantoate + NADP+ <=> 2-Dehydropantoate + NADPH + H+ (R02472, EC 1.1.1.169). Catalysed by 2-dehydropantoate 2-reductase: CHINAEXTREME04000.
(3) (R)-Pantoate <=> (R)-4-Phosphopantoate. ATP + (R)-Pantoate <=> ADP + (R)-4-Phosphopantoate (R09378, EC 2.7.1.169). Catalysed by pantoate kinase: CHINAEXTREME09805.
(4) (R)-4-Phosphopantoate <=> D-4'-Phosphopantothenate. ATP + (R)-4-Phosphopantoate + beta-Alanine <=> AMP + Diphosphate + D-4'-Phosphopantothenate (R09379, EC 6.3.2.36). Catalysed by 4-phosphopantoate---beta-alanine ligase: CHINAEXTREME09815.
(5) D-4'-Phosphopantothenate <=> (R)-4'-Phosphopantothenoyl-L-cysteine. CTP + D-4'-Phosphopantothenate + L-Cysteine <=> CMP + Diphosphate + (R)-4'-Phosphopantothenoyl-L-cysteine (R04231, EC 6.3.2.5). Catalysed by phosphopantothenoylcysteine decarboxylase / phosphopantothenate---cysteine ligase: CHINAEXTREME19690.
(6) (R)-4'-Phosphopantothenoyl-L-cysteine <=> Pantetheine 4'-phosphate. (R)-4'-Phosphopantothenoyl-L-cysteine <=> Pantetheine 4'-phosphate + CO2 (R03269, EC 4.1.1.36). Catalysed by phosphopantothenoylcysteine decarboxylase / phosphopantothenate---cysteine ligase: CHINAEXTREME19690.
(7) Pantetheine 4'-phosphate <=> Dephospho-CoA. ATP + Pantetheine 4'-phosphate <=> Diphosphate + Dephospho-CoA (R03035, EC 2.7.7.3). Catalysed by pantetheine-phosphate adenylyltransferase: CHINAEXTREME12495.
(8) Dephospho-CoA <=> CoA. GTP + Dephospho-CoA <=> GDP + CoA (R12608, EC 2.7.1.237). Catalysed by GTP-dependent dephospho-CoA kinase: CHINAEXTREME07090.

C5 isoprenoid biosynthesis, mevalonate pathway, archaea (module M00849, complete in this genome)
(1) Acetyl-CoA <=> Acetoacetyl-CoA. 2 Acetyl-CoA <=> CoA + Acetoacetyl-CoA (R00238, EC 2.3.1.16, 2.3.1.9). Catalysed by acetyl-CoA C-acetyltransferase: CHINAEXTREME02585, CHINAEXTREME03625, CHINAEXTREME09840, CHINAEXTREME16165, CHINAEXTREME16650, CHINAEXTREME19715; acetyl-CoA acyltransferase: CHINAEXTREME02480, CHINAEXTREME02635.
(2) Acetoacetyl-CoA + Acetyl-CoA <=> (S)-3-Hydroxy-3-methylglutaryl-CoA. (S)-3-Hydroxy-3-methylglutaryl-CoA + CoA <=> Acetyl-CoA + H2O + Acetoacetyl-CoA (R01978, EC 2.3.3.10). Catalysed by hydroxymethylglutaryl-CoA synthase: CHINAEXTREME02580, CHINAEXTREME11085.
(3) (S)-3-Hydroxy-3-methylglutaryl-CoA <=> (R)-Mevalonate. (R)-Mevalonate + CoA + 2 NADP+ <=> (S)-3-Hydroxy-3-methylglutaryl-CoA + 2 NADPH + 2 H+ (R02082, EC 1.1.1.34). Catalysed by hydroxymethylglutaryl-CoA reductase (NADPH): CHINAEXTREME01700.
(4) (R)-Mevalonate <=> (R)-5-Phosphomevalonate. ATP + (R)-Mevalonate <=> ADP + (R)-5-Phosphomevalonate (R02245, EC 2.7.1.36). Catalysed by mevalonate kinase: CHINAEXTREME11295.
(5) (R)-5-Phosphomevalonate <=> trans-Anhydromevalonate 5-phosphate. Reaction R12894. No gene is listed for this step.
(6) trans-Anhydromevalonate 5-phosphate <=> Isopentenyl phosphate. Reaction R12895. No gene is listed for this step.
Alternative to steps 5-6: (R)-5-Phosphomevalonate <=> Isopentenyl phosphate. (R)-5-Phosphomevalonate + ATP <=> Isopentenyl phosphate + ADP + Orthophosphate + CO2 (R10561, EC 4.1.1.99). Catalysed by phosphomevalonate decarboxylase: CHINAEXTREME19995.
(7) From the product of step 3: (R)-Mevalonate <=> (R)-Mevalonate 3-phosphate. Reaction R10779. No gene is listed for this step.
(8) (R)-Mevalonate 3-phosphate <=> (R)-Mevalonate 3,5-bisphosphate. Reaction R10780. No gene is listed for this step.
(9) (R)-Mevalonate 3,5-bisphosphate <=> Isopentenyl phosphate. Reaction R10781. No gene is listed for this step.
(10) Isopentenyl phosphate <=> Isopentenyl diphosphate. ATP + Isopentenyl phosphate <=> ADP + Isopentenyl diphosphate (R10093, EC 2.7.4.26). Catalysed by isopentenyl phosphate kinase: CHINAEXTREME11300.
(11) Isopentenyl diphosphate <=> Dimethylallyl diphosphate (R01123, EC 5.3.3.2). Catalysed by isopentenyl-diphosphate Delta-isomerase: CHINAEXTREME01070, CHINAEXTREME04725.

Tryptophan biosynthesis, chorismate => tryptophan (module M00023, complete in this genome)
(1) Chorismate <=> Anthranilate. Chorismate + Ammonia <=> Anthranilate + Pyruvate + H2O (R00985, EC 4.1.3.27). Catalysed by anthranilate synthase component I: CHINAEXTREME01330, CHINAEXTREME14600; anthranilate synthase component II: CHINAEXTREME01335, CHINAEXTREME14605. Alternatively: Chorismate + L-Glutamine <=> Anthranilate + Pyruvate + L-Glutamate (R00986, EC 4.1.3.27). Catalysed by anthranilate synthase component I: CHINAEXTREME01330, CHINAEXTREME14600; anthranilate synthase component II: CHINAEXTREME01335, CHINAEXTREME14605.
(2) Anthranilate <=> N-(5-Phospho-D-ribosyl)anthranilate. N-(5-Phospho-D-ribosyl)anthranilate + Diphosphate <=> Anthranilate + 5-Phospho-alpha-D-ribose 1-diphosphate (R01073, EC 2.4.2.18). Catalysed by anthranilate phosphoribosyltransferase: CHINAEXTREME14590.
(3) N-(5-Phospho-D-ribosyl)anthranilate <=> 1-(2-Carboxyphenylamino)-1-deoxy-D-ribulose 5-phosphate (R03509, EC 5.3.1.24). Catalysed by phosphoribosylanthranilate isomerase: CHINAEXTREME14595.
(4) 1-(2-Carboxyphenylamino)-1-deoxy-D-ribulose 5-phosphate <=> Indoleglycerol phosphate. 1-(2-Carboxyphenylamino)-1-deoxy-D-ribulose 5-phosphate <=> Indoleglycerol phosphate + CO2 + H2O (R03508, EC 4.1.1.48). Catalysed by indole-3-glycerol phosphate synthase: CHINAEXTREME00255.
(5) Indoleglycerol phosphate <=> L-Tryptophan. L-Serine + Indoleglycerol phosphate <=> L-Tryptophan + D-Glyceraldehyde 3-phosphate + H2O (R02722, EC 4.2.1.20). Catalysed by tryptophan synthase alpha chain: CHINAEXTREME00245; tryptophan synthase beta chain: CHINAEXTREME00195, CHINAEXTREME00250.

Threonine biosynthesis, aspartate => homoserine => threonine (module M00018, complete in this genome)
(1) L-Aspartate <=> 4-Phospho-L-aspartate. ATP + L-Aspartate <=> ADP + 4-Phospho-L-aspartate (R00480, EC 2.7.2.4). Catalysed by aspartate kinase: CHINAEXTREME04640.
(2) 4-Phospho-L-aspartate <=> L-Aspartate 4-semialdehyde. L-Aspartate 4-semialdehyde + Orthophosphate + NADP+ <=> 4-Phospho-L-aspartate + NADPH + H+ (R02291, EC 1.2.1.11). Catalysed by aspartate-semialdehyde dehydrogenase: CHINAEXTREME14715.
(3) L-Aspartate 4-semialdehyde <=> L-Homoserine. L-Homoserine + NAD+ <=> L-Aspartate 4-semialdehyde + NADH + H+ (R01773, EC 1.1.1.3). Catalysed by homoserine dehydrogenase: CHINAEXTREME20190. Alternatively: L-Homoserine + NADP+ <=> L-Aspartate 4-semialdehyde + NADPH + H+ (R01775, EC 1.1.1.3). Catalysed by homoserine dehydrogenase: CHINAEXTREME20190.
(4) L-Homoserine <=> O-Phospho-L-homoserine. ATP + L-Homoserine <=> ADP + O-Phospho-L-homoserine (R01771, EC 2.7.1.39). Catalysed by homoserine kinase: CHINAEXTREME07935.
(5) O-Phospho-L-homoserine <=> L-Threonine. O-Phospho-L-homoserine + H2O <=> L-Threonine + Orthophosphate (R01466, EC 4.2.3.1). Catalysed by threonine synthase: CHINAEXTREME04170, CHINAEXTREME06665, CHINAEXTREME08435, CHINAEXTREME09745.

F420 biosynthesis, archaea (module M00378, complete in this genome)
(1) 5-Amino-6-(1-D-ribitylamino)uracil <=> 5-Amino-5-(4-hydroxybenzyl)-6-(D-ribitylimino)-5,6-dihydrouracil. 5-Amino-6-(1-D-ribitylamino)uracil + L-Tyrosine + S-Adenosyl-L-methionine <=> 5-Amino-5-(4-hydroxybenzyl)-6-(D-ribitylimino)-5,6-dihydrouracil + Iminoglycine + L-Methionine + 5'-Deoxyadenosine (R12161, EC 2.5.1.147). Catalysed by 5-amino-6-(D-ribitylamino)uracil---L-tyrosine 4-hydroxyphenyl transferase: CHINAEXTREME01655.
(2) 5-Amino-5-(4-hydroxybenzyl)-6-(D-ribitylimino)-5,6-dihydrouracil <=> 7,8-Didemethyl-8-hydroxy-5-deazariboflavin. 5-Amino-5-(4-hydroxybenzyl)-6-(D-ribitylimino)-5,6-dihydrouracil + S-Adenosyl-L-methionine <=> 7,8-Didemethyl-8-hydroxy-5-deazariboflavin + Ammonia + L-Methionine + 5'-Deoxyadenosine (R12162, EC 4.3.1.32). Catalysed by 7,8-didemethyl-8-hydroxy-5-deazariboflavin synthase: CHINAEXTREME01785.
(3) New starting compound: (2S)-2-Phospholactate <=> (2S)-Lactyl-2-diphospho-5'-guanosine. (2S)-2-Phospholactate + GTP <=> (2S)-Lactyl-2-diphospho-5'-guanosine + Diphosphate (R09397, EC 2.7.7.68). Catalysed by 2-phospho-L-lactate/phosphoenolpyruvate guanylyltransferase: CHINAEXTREME01800.
(4) (2S)-Lactyl-2-diphospho-5'-guanosine + 7,8-Didemethyl-8-hydroxy-5-deazariboflavin <=> Coenzyme F420-0. 7,8-Didemethyl-8-hydroxy-5-deazariboflavin + (2S)-Lactyl-2-diphospho-5'-guanosine <=> Coenzyme F420-0 + GMP (R09398, EC 2.7.8.28). Catalysed by LPPG:FO 2-phospho-L-lactate transferase: CHINAEXTREME12800.
(5) Coenzyme F420-0 <=> Coenzyme F420-1. Coenzyme F420-0 + GTP + L-Glutamate <=> Coenzyme F420-1 + GDP + Orthophosphate (R09399, EC 6.3.2.31). Catalysed by coenzyme F420-0:L-glutamate ligase / coenzyme F420-1:gamma-L-glutamate ligase: CHINAEXTREME06975.
(6) Coenzyme F420-1 <=> Coenzyme F420. Coenzyme F420-1 + GTP + L-Glutamate <=> Coenzyme F420 + GDP + Orthophosphate (R09400, EC 6.3.2.34). Catalysed by coenzyme F420-0:L-glutamate ligase / coenzyme F420-1:gamma-L-glutamate ligase: CHINAEXTREME06975.

Semi-phosphorylative Entner-Doudoroff pathway, gluconate => glycerate-3P (module M00308, complete in this genome)
(1) D-Gluconic acid <=> 2-Dehydro-3-deoxy-D-gluconate. D-Gluconic acid <=> 2-Dehydro-3-deoxy-D-gluconate + H2O (R01538, EC 4.2.1.140). Catalysed by gluconate/galactonate dehydratase: CHINAEXTREME08390, CHINAEXTREME10075, CHINAEXTREME10125.
(2) 2-Dehydro-3-deoxy-D-gluconate <=> 2-Dehydro-3-deoxy-6-phospho-D-gluconate. ATP + 2-Dehydro-3-deoxy-D-gluconate <=> ADP + 2-Dehydro-3-deoxy-6-phospho-D-gluconate (R01541, EC 2.7.1.45). Catalysed by 2-dehydro-3-deoxygluconokinase: CHINAEXTREME07605.
(3) 2-Dehydro-3-deoxy-6-phospho-D-gluconate <=> D-Glyceraldehyde 3-phosphate + Pyruvate (R05605, EC 4.1.2.14). Catalysed by 2-dehydro-3-deoxyphosphogluconate aldolase / (4S)-4-hydroxy-2-oxoglutarate aldolase: CHINAEXTREME10115.
(4) D-Glyceraldehyde 3-phosphate <=> 3-Phospho-D-glyceroyl phosphate. Reaction R01061 (CHINAEXTREME03230, CHINAEXTREME19250, CHINAEXTREME03235), as in step 6 of module M00001. Alternatively: Reaction R01063 (CHINAEXTREME03235), as in step 6 of module M00001.
(5) 3-Phospho-D-glyceroyl phosphate <=> 3-Phospho-D-glycerate. Reaction R01512 (CHINAEXTREME03225), as in step 7 of module M00001.

Pentose bisphosphate pathway (nucleoside degradation), archaea, nucleoside/NMP => 3-PGA/glycerone phosphate (module M00968, complete in this genome)
(1) Uridine <=> alpha-D-Ribose 1-phosphate. Uridine + Orthophosphate <=> Uracil + alpha-D-Ribose 1-phosphate (R01876, EC 2.4.2.3). Catalysed by uridine phosphorylase: CHINAEXTREME12525.
(2) New starting compound: Guanosine <=> alpha-D-Ribose 1-phosphate. Guanosine + Orthophosphate <=> Guanine + alpha-D-Ribose 1-phosphate (R02147, EC 2.4.2.15). Catalysed by guanosine phosphorylase: CHINAEXTREME02085.
(3) alpha-D-Ribose 1-phosphate <=> D-Ribose 1,5-bisphosphate. alpha-D-Ribose 1-phosphate + ATP <=> D-Ribose 1,5-bisphosphate + ADP (R13089, EC 2.7.1.239). Catalysed by alpha-D-ribose-1-phosphate 5-kinase (ATP): CHINAEXTREME02075.
(4) New starting compound: AMP <=> D-Ribose 1,5-bisphosphate. Reaction R10836. No gene is listed for this step.
(5) New starting compound: CMP <=> D-Ribose 1,5-bisphosphate. Reaction R10837. No gene is listed for this step.
(6) New starting compound: UMP <=> D-Ribose 1,5-bisphosphate. Reaction R10838. No gene is listed for this step.
(7) D-Ribose 1,5-bisphosphate <=> D-Ribulose 1,5-bisphosphate (R10555, EC 5.3.1.29). Catalysed by ribose 1,5-bisphosphate isomerase: CHINAEXTREME02065, CHINAEXTREME06955.
(8) D-Ribulose 1,5-bisphosphate <=> 3-Phospho-D-glycerate. Reaction R03140. No gene is listed for this step.
(9) From the product of step 7: D-Ribulose 1,5-bisphosphate <=> D-Ribulose 1-phosphate. D-Ribulose 1,5-bisphosphate + H2O <=> D-Ribulose 1-phosphate + Orthophosphate (R13090, EC 3.1.3.109). Catalysed by ribulose-1,5-bisphosphate 5-phosphatase: CHINAEXTREME17555.
(10) D-Ribulose 1-phosphate <=> Glycerone phosphate. D-Ribulose 1-phosphate <=> Glycerone phosphate + Glycolaldehyde (R12696, EC 4.1.2.-). Catalysed by ribulose 1-phosphate aldolase: CHINAEXTREME17550.

Bacterioruberin biosynthesis, archaea, lycopene => bacterioruberin (module M01041, complete in this genome)
(1) Lycopene <=> Dihydroisopentenyldehydrorhodopin. Dimethylallyl diphosphate + Lycopene + H2O <=> Dihydroisopentenyldehydrorhodopin + Diphosphate (R12285, EC 2.5.1.150). Catalysed by lycopene elongase/hydratase (dihydrobisanhydrobacterioruberin-forming): CHINAEXTREME08690.
(2) Dihydroisopentenyldehydrorhodopin <=> Isopentenyldehydrorhodopin. Dihydroisopentenyldehydrorhodopin + Acceptor <=> Isopentenyldehydrorhodopin + Reduced acceptor (R12708, EC 1.3.99.37). Catalysed by 1-hydroxy-2-isopentenylcarotenoid 3,4-desaturase: CHINAEXTREME08695, CHINAEXTREME13560.
